Peptide metabolism in Bifidobacterium dentium ATCC 27678
Subsystem of AGORA 1.03 Bifidobacterium dentium ATCC 27678, a genome-scale metabolic model of Bifidobacterium dentium ATCC 27678. It holds 18 reactions and 2 genes.

1. Hydrolysis of L-alanyl-L-aspartate (ALAASP1c)
   L-alanyl-L-aspartate + H2O ⇌ L-alanine + L-aspartate(1-)  (cytosol)
   Genes: 6666666.58910.peg.1230 or 6666666.58910.peg.106

2. Hydrolysis of L-alanyl-L-glutamine (ALAGLN1c)
   L-alanyl-L-glutamine + H2O ⇌ L-alanine + L-glutamine  (cytosol)
   Genes: 6666666.58910.peg.1230 or 6666666.58910.peg.106

3. Hydrolysis of L-alanyl-L-glutamate (ALAGLU1c)
   L-alanyl-L-glutamate + H2O ⇌ L-alanine + L-glutamate(1-)  (cytosol)
   Genes: 6666666.58910.peg.1230 or 6666666.58910.peg.106

4. Hydrolysis of L-alanylglycine (ALAGLY1c)
   L-alanylglycine + H2O ⇌ L-alanine + Glycine  (cytosol)
   Genes: 6666666.58910.peg.1230 or 6666666.58910.peg.106

5. Hydrolysis of L-alanyl-L-histidine (ALAHIS1c)
   L-alanyl-L-histidine + H2O ⇌ L-alanine + L-histidine  (cytosol)
   Genes: 6666666.58910.peg.1230 or 6666666.58910.peg.106

6. Hydrolysis of L-alanyl-L-leucine (ALALEU1c)
   L-alanyl-L-leucine + H2O ⇌ L-alanine + L-leucine  (cytosol)
   Genes: 6666666.58910.peg.1230 or 6666666.58910.peg.106

7. Hydrolysis of L-alanyl-L-threonine (ALATHR1c)
   L-alanyl-L-threonine + H2O ⇌ L-alanine + L-threonine  (cytosol)
   Genes: 6666666.58910.peg.1230 or 6666666.58910.peg.106

8. Hydrolysis of L-methionyl-L-alanine (METALA1c)
   H2O + L-methionyl-L-alanine ⇌ L-alanine + L-methionine  (cytosol)
   Genes: 6666666.58910.peg.106 or 6666666.58910.peg.1230

9. Hydrolysis of Glycyl-L-methionine (GLYMET1c)
   Glycyl-L-methionine + H2O ⇌ Glycine + L-methionine  (cytosol)
   Genes: 6666666.58910.peg.1230 or 6666666.58910.peg.106

10. Hydrolysis of Glycyl-L-asparagine (GLYASN1c)
   Glycyl-L-asparagine + H2O ⇌ L-asparagine + Glycine  (cytosol)
   Genes: 6666666.58910.peg.1230 or 6666666.58910.peg.106

11. Hydrolysis of Glycyl-L-aspartate (GLYASP1c)
   Glycyl-L-aspartate + H2O ⇌ L-aspartate(1-) + Glycine  (cytosol)
   Genes: 6666666.58910.peg.1230 or 6666666.58910.peg.106

12. Hydrolysis of Glycyl-L-glutamine (GLYGLN1c)
   Glycyl-L-glutamine + H2O ⇌ L-glutamine + Glycine  (cytosol)
   Genes: 6666666.58910.peg.1230 or 6666666.58910.peg.106

13. Hydrolysis of Glycyl-L-glutamate (GLYGLU1c)
   Glycyl-L-glutamate + H2O ⇌ L-glutamate(1-) + Glycine  (cytosol)
   Genes: 6666666.58910.peg.1230 or 6666666.58910.peg.106

14. Hydrolysis of Glycylleucine (GLYLEUHYDROc), EC 3.4.11.2
   Glycylleucine + H2O ⇌ Glycine + L-leucine  (cytosol)
   Genes: 6666666.58910.peg.1230 or 6666666.58910.peg.106

15. Hydrolysis of Glycylphenylalanine (GLYPHEHYc), EC 3.4.11.2, 3.4.13
   Glycylphenylalanine + H2O ⇌ Glycine + L-phenylalanine  (cytosol)
   Genes: 6666666.58910.peg.1230 or 6666666.58910.peg.106

16. Hydrolysis of Prolylglycine (GLYPROPRO1c), EC 3.4.13.18
   Glycylproline + H2O ⇌ Glycine + L-proline  (cytosol)
   Genes: 6666666.58910.peg.1230 or 6666666.58910.peg.106

17. Hydrolysis of Glycyl-L-tyrosine (GLYTYR1c)
   Glycyl-L-tyrosine + H2O ⇌ Glycine + L-tyrosine  (cytosol)
   Genes: 6666666.58910.peg.1230 or 6666666.58910.peg.106

18. Gly-Cys aminopeptidase (AMPTASEGC)
   Gly-Cys + H2O → L-cysteine + Glycine  (cytosol)
   Genes: 6666666.58910.peg.1230 or 6666666.58910.peg.106

Genes: 6666666.58910.peg.1230, 6666666.58910.peg.106